Glutamate metabolism in Escherichia coli KTE28
Subsystem of AGORA2 Escherichia coli KTE28, a genome-scale metabolic model of Escherichia coli KTE28, version 2.01. It holds 12 reactions and 22 genes.

reaction | equation | compartment | EC | gene rule | PMID
D-Glutamate hydro-lyase (cyclizing) | D-Glutamate <-> 5-Oxo-D-proline + H2O | cytosol | - | WEO_RS09305 | -
glutamate racemase | D-Glutamate <-> L-glutamate | cytosol | 5.1.1.3 | 1169347.3.4412.peg | -
4-aminobutyrate transaminase | 4-Aminobutanoate + 2-Oxoglutarate <-> L-glutamate + Succinic semialdehyde | cytosol | 2.6.1.19 | WEO_RS09185 | -
L-Alanine Transaminase | 2-Oxoglutarate + L-alanine <-> L-glutamate + Pyruvate | cytosol | 2.6.1.2 | 1169347.3.2630.peg | -
ATP:L-glutamate 1-phosphotransferase | ATP + L-glutamate + H+ <-> ADP + L-Glutamyl 1-phosphate | cytosol | - | WP_000111269.1 or WEO_RS07805 | -
Glutamine Synthetase | ATP + L-glutamate + Ammonium -> ADP + L-glutamine + H+ + phosphate | cytosol | 6.3.1.2 | 1169347.3.4302_18.peg | -
glutaminase | L-glutamine + H2O -> L-glutamate + Ammonium | cytosol | 1.4.1.13, 1.4.7.1, 3.5.1.2, 3.5.1.38, 4.3.3.6, 6.3.4.2, 6.3.5.2, 6.3.5.4, 6.3.5.5 | 1169347.3.1828.peg or 1169347.3.560.peg | -
Glutamate Decarboxylase | L-glutamate + H+ -> 4-Aminobutanoate + CO2 | cytosol | 4.1.1.15 | (WEO_RS04735 or WEO_RS15675 or WP_001527013.1) or (WP_000978629.1 or WP_001295380.1) | -
L-Glutamate:NADP+ oxidoreductase (transaminating) | 2 L-glutamate + NADP+ <-> 2-Oxoglutarate + L-glutamine + H+ + NADPH | cytosol | 1.4.1.13 | (WEO_RS09245 or WEO_RS06215) and WEO_RS06220 | -
glutamate synthase (NADH2) | 2-Oxoglutarate + L-glutamine + H+ + NADH -> 2 L-glutamate + NAD+ | cytosol | 1.4.1.13 | 1169347.3.2842_2.peg or 1169347.3.3239_2.peg or 1169347.3.3611_1.peg or 1169347.3.3612_2.peg | -
1-pyrroline-5-carboxylate dehydrogenase | 1-Pyrroline-5-carboxylate + 2 H2O + NAD+ -> L-glutamate + H+ + NADH | cytosol | 1.5.1.12 | WEO_RS18335 | -
1-pyrroline-5-carboxylate dehydrogenase | L-Glutamate 5-semialdehyde + H2O + NAD+ -> L-glutamate + 2 H+ + NADH | cytosol | 1.5.1.12 | WEO_RS18335 | -